A KEGG organism pathway
Organism: Escherichia coli JJ1886 (Prokaryotes > Bacteria > Enterobacteria > Escherichia)
Projected from a reference pathway through KEGG orthologs, so not all of it need apply to this organism.

## Genes
- P423_14975: DNA mismatch repair protein MutS [K03555]
- P423_23225: DNA mismatch repair protein [K03572]
- P423_15655: DNA mismatch repair protein [K03573]
- uvrD (P423_21105): DNA-dependent helicase [K03657; EC 5.6.2.4]
- P423_26155: helicase UvrD [K03657; EC 5.6.2.4]
- sbcB (P423_11440): exonuclease I [K01141; EC 3.1.11.1]
- xseA (P423_13760): exodeoxyribonuclease VII large subunit [K03601; EC 3.1.11.6]
- P423_02145: exodeoxyribonuclease VII small subunit [K03602; EC 3.1.11.6]
- P423_09780: exodeoxyribonuclease X [K10857; EC 3.1.11.-]
- P423_15875: ssDNA exonuclease RecJ [K07462; EC 3.1.-.-]
- P423_25685: single-stranded DNA-binding protein [K03111]
- P423_22580: single-stranded DNA-binding protein [K03111]
- P423_25355: single-stranded DNA-binding protein [K03111]
- dnaE (P423_00980): DNA polymerase III subunit alpha [K02337; EC 2.7.7.7]
- P423_20550: DNA polymerase III subunit beta [K02338; EC 2.7.7.7]
- P423_02390: DNA polymerase III subunits gamma and tau [K02343; EC 2.7.7.7]
- holA (P423_03140): DNA polymerase III subunit delta [K02340; EC 2.7.7.7]
- P423_05910: DNA polymerase III subunit delta' [K02341; EC 2.7.7.7]
- P423_01145: DNA polymerase III subunit epsilon [K02342; EC 2.7.7.7]
- P423_09770: DNA polymerase III subunit theta [K02345; EC 2.7.7.7]
- P423_23710: DNA polymerase III subunit chi [K02339; EC 2.7.7.7]
- P423_24830: DNA polymerase III subunit psi [K02344; EC 2.7.7.7]
- ligA (P423_13380): NAD-dependent DNA ligase LigA [K01972; EC 6.5.1.2]
- ligB (P423_20245): NAD-dependent DNA ligase LigB [K01972; EC 6.5.1.2]
- P423_14565: DNA methyltransferase [K06223; EC 2.1.1.72]
- P423_04965: DNA methyltransferase [K06223; EC 2.1.1.72]
- P423_18880: DNA adenine methylase [K06223; EC 2.1.1.72]

Name of this pathway: Mismatch repair - Escherichia coli JJ1886
KEGG pathway ecoj03430
Class: Genetic Information Processing > Replication and repair
